Glycerophospholipid metabolism in an organism or community that the file does not name (part 2 of 2)
Subsystem of iB21_1397 (pascalaldo/bigg_models_data), a genome-scale metabolic model of an organism or community that the file does not name. It holds 248 reactions and 26 genes.
The model file names no subsystems; reactions are grouped by the subsystem or pathway that their identifiers have in BiGG, VMH, KEGG or MetaCyc, so a group may be only a fragment of its pathway.

reaction | equation | compartment | EC | gene rule | PMID
apolipoprotein N-acyltransferase (phosphatidylethanolamine, periplasm) | applipoprotein + phosphatidylethanolamine (dihexadecanoyl, n-C16:0) -> 2-Acyl-sn-glycero-3-phosphoethanolamine (n-C16:0) + lipoprotein | periplasm | - | B21_00616 and B21_01636 | -
aldose reductase (acetol) | Acetol + H+ + Nicotinamide adenine dinucleotide - reduced -> (R)-Propane-1,2-diol + Nicotinamide adenine dinucleotide | cytosol | - | B21_03780 | -
Glycerophosphodiester phosphodiesterase (Glycerophosphocholine) | sn-Glycero-3-phosphocholine + H2O -> Choline + Glycerol 3-phosphate + H+ | cytosol | 3.1.4.2, 3.1.4.46 | B21_03251 | -
Glycerophosphodiester phosphodiesterase (Glycerophosphocholine) | sn-Glycero-3-phosphocholine + H2O -> Choline + Glycerol 3-phosphate + H+ | periplasm | 3.1.4.2, 3.1.4.46 | B21_02124 | -
Glycerophosphodiester phosphodiesterase (Glycerophosphoserine) | Glycerophosphoserine + H2O -> Glycerol 3-phosphate + H+ + L-Serine | cytosol | 3.1.4.46 | B21_03251 | -
Glycerophosphodiester phosphodiesterase (Glycerophosphoserine) | Glycerophosphoserine + H2O -> Glycerol 3-phosphate + H+ + L-Serine | periplasm | 3.1.4.46 | B21_02124 | -
Glycerophosphodiester phosphodiesterase (Glycerophosphoinositol) | sn-Glycero-3-phospho-1-inositol + H2O -> Glycerol 3-phosphate + H+ + myo-Inositol | cytosol | 3.1.4.44 | B21_03251 | -
Glycerophosphodiester phosphodiesterase (Glycerophosphoinositol) | sn-Glycero-3-phospho-1-inositol + H2O -> Glycerol 3-phosphate + H+ + myo-Inositol | periplasm | 3.1.4.44 | B21_02124 | -
Lysophospholipase L2 (2-acylglycerophosphotidate, n-C12:0) | 2-dodecanoyl-sn-glycerol 3-phosphate + H2O -> Dodecanoate (n-C12:0) + Glycerol 3-phosphate + 2 H+ | cytosol | 3.1.1.5 | B21_03653 | -
Lysophospholipase L2 (2-acylglycerophosphotidate, n-C14:0) | 2-tetradecanoyl-sn-glycerol 3-phosphate + H2O -> Glycerol 3-phosphate + 2 H+ + tetradecanoate (n-C14:0) | cytosol | 3.1.1.5 | B21_03653 | -
Lysophospholipase L2 (2-acylglycerophosphotidate, n-C14:1) | 2-tetradec-7-enoyl-sn-glycerol 3-phosphate + H2O -> Glycerol 3-phosphate + 2 H+ + tetradecenoate (n-C14:1) | cytosol | 3.1.1.5 | B21_03653 | -
Lysophospholipase L2 (2-acylglycerophosphotidate, n-C16:0) | 2-hexadecanoyl-sn-glycerol 3-phosphate + H2O -> Glycerol 3-phosphate + 2 H+ + Hexadecanoate (n-C16:0) | cytosol | 3.1.1.5 | B21_03653 | -
Lysophospholipase L2 (2-acylglycerophosphotidate, n-C16:1) | 2-hexadec-9-enoyl-sn-glycerol 3-phosphate + H2O -> Glycerol 3-phosphate + 2 H+ + Hexadecenoate (n-C16:1) | cytosol | - | B21_03653 | -
Lysophospholipase L2 (2-acylglycerophosphotidate, n-C18:0) | 2-octadecanoyl-sn-glycerol 3-phosphate + H2O -> Glycerol 3-phosphate + 2 H+ + octadecanoate (n-C18:0) | cytosol | 3.1.1.5 | B21_03653 | -
Lysophospholipase L2 (2-acylglycerophosphotidate, n-C18:1) | 2-octadec-11-enoyl-sn-glycerol 3-phosphate + H2O -> Glycerol 3-phosphate + 2 H+ + octadecenoate (n-C18:1) | cytosol | - | B21_03653 | -
Lysophospholipase L2 (2-acylglycerophosphoethanolamine, n-C12:0) | 2-Acyl-sn-glycero-3-phosphoethanolamine (n-C12:0) + H2O -> Dodecanoate (n-C12:0) + sn-Glycero-3-phosphoethanolamine + H+ | cytosol | - | B21_03653 | -
Lysophospholipase L2 (2-acylglycerophosphoethanolamine, n-C14:0) | 2-Acyl-sn-glycero-3-phosphoethanolamine (n-C14:0) + H2O -> sn-Glycero-3-phosphoethanolamine + H+ + tetradecanoate (n-C14:0) | cytosol | - | B21_03653 | -
Lysophospholipase L2 (2-acylglycerophosphoethanolamine, n-C14:1) | 2-Acyl-sn-glycero-3-phosphoethanolamine (n-C14:1) + H2O -> sn-Glycero-3-phosphoethanolamine + H+ + tetradecenoate (n-C14:1) | cytosol | - | B21_03653 | -
Lysophospholipase L2 (2-acylglycerophosphoethanolamine, n-C16:0) | 2-Acyl-sn-glycero-3-phosphoethanolamine (n-C16:0) + H2O -> sn-Glycero-3-phosphoethanolamine + H+ + Hexadecanoate (n-C16:0) | cytosol | 3.1.1.5 | B21_03653 | -
Lysophospholipase L2 (2-acylglycerophosphoethanolamine, n-C16:1) | 2-Acyl-sn-glycero-3-phosphoethanolamine (n-C16:1) + H2O -> sn-Glycero-3-phosphoethanolamine + H+ + Hexadecenoate (n-C16:1) | cytosol | - | B21_03653 | -
Lysophospholipase L2 (2-acylglycerophosphoethanolamine, n-C18:0) | 2-Acyl-sn-glycero-3-phosphoethanolamine (n-C18:0) + H2O -> sn-Glycero-3-phosphoethanolamine + H+ + octadecanoate (n-C18:0) | cytosol | 3.1.1.5 | B21_03653 | -
Lysophospholipase L2 (2-acylglycerophosphoethanolamine, n-C18:1) | 2-Acyl-sn-glycero-3-phosphoethanolamine (n-C18:1) + H2O -> sn-Glycero-3-phosphoethanolamine + H+ + octadecenoate (n-C18:1) | cytosol | - | B21_03653 | -
Lysophospholipase L2 (2-acylglycerophosphoglycerol, n-C12:0) | 2-Acyl-sn-glycero-3-phosphoglycerol (n-C12:0) + H2O -> Dodecanoate (n-C12:0) + Glycerophosphoglycerol + H+ | cytosol | - | B21_03653 | -
Lysophospholipase L2 (2-acylglycerophosphoglycerol, n-C14:0) | 2-Acyl-sn-glycero-3-phosphoglycerol (n-C14:0) + H2O -> Glycerophosphoglycerol + H+ + tetradecanoate (n-C14:0) | cytosol | - | B21_03653 | -
Lysophospholipase L2 (2-acylglycerophosphoglycerol, n-C14:1) | 2-Acyl-sn-glycero-3-phosphoglycerol (n-C14:1) + H2O -> Glycerophosphoglycerol + H+ + tetradecenoate (n-C14:1) | cytosol | - | B21_03653 | -
Lysophospholipase L2 (2-acylglycerophosphoglycerol, n-C16:0) | 2-Acyl-sn-glycero-3-phosphoglycerol (n-C16:0) + H2O -> Glycerophosphoglycerol + H+ + Hexadecanoate (n-C16:0) | cytosol | - | B21_03653 | -
Lysophospholipase L2 (2-acylglycerophosphoglycerol, n-C16:1) | 2-Acyl-sn-glycero-3-phosphoglycerol (n-C16:1) + H2O -> Glycerophosphoglycerol + H+ + Hexadecenoate (n-C16:1) | cytosol | - | B21_03653 | -
Lysophospholipase L2 (2-acylglycerophosphoglycerol, n-C18:0) | 2-Acyl-sn-glycero-3-phosphoglycerol (n-C18:0) + H2O -> Glycerophosphoglycerol + H+ + octadecanoate (n-C18:0) | cytosol | - | B21_03653 | -
Lysophospholipase L2 (2-acylglycerophosphoglycerol, n-C18:1) | 2-Acyl-sn-glycero-3-phosphoglycerol (n-C18:1) + H2O -> Glycerophosphoglycerol + H+ + octadecenoate (n-C18:1) | cytosol | - | B21_03653 | -
phosphatidylglycerol phosphate phosphatase (periplasm, n-C14:0) | H2O + Phosphatidylglycerophosphate (didodecanoyl, n-C12:0) -> Phosphatidylglycerol (didodecanoyl, n-C12:0) + Phosphate | periplasm | 3.1.3.27 | B21_00370 or B21_01266 | -
cardiolipin synthase (periplasmic, n-C12:0) | 2 Phosphatidylglycerol (didodecanoyl, n-C12:0) <-> cardiolipin (tetradodecanoyl, n-C12:0) + Glycerol | periplasm | - | B21_00773 or B21_01233 | -
cardiolipin hydrolase (periplasm, n-C12:0) | cardiolipin (tetradodecanoyl, n-C12:0) + H2O -> H+ + 1,2-didodecanoyl-sn-glycerol 3-phosphate + Phosphatidylglycerol (didodecanoyl, n-C12:0) | periplasm | - | - | -
Phosphatidate phosphatase (periplasmic, n-C12:0) | H2O + 1,2-didodecanoyl-sn-glycerol 3-phosphate -> 1,2-Diacyl-sn-glycerol (didodecanoyl, n-C12:0) + Phosphate | periplasm | - | B21_01266 | -
Phospholipase A1 (phosphatidate, n-C12:0) (periplasm) | H2O + 1,2-didodecanoyl-sn-glycerol 3-phosphate -> 2-dodecanoyl-sn-glycerol 3-phosphate + Dodecanoate (n-C12:0) | periplasm | 3.1.1.32 | B21_03649 | -
Phospholipase A2 (phosphatidate, n-C12:0) (periplasm) | H2O + 1,2-didodecanoyl-sn-glycerol 3-phosphate -> 1-dodecanoyl-sn-glycerol 3-phosphate + Dodecanoate (n-C12:0) + H+ | periplasm | 3.1.1.4 | B21_03649 | -
Lysophospholipase L1 (2-acylglycerophosphotidate, n-C12:0) (periplasm) | 1-dodecanoyl-sn-glycerol 3-phosphate + H2O -> Dodecanoate (n-C12:0) + Glycerol 3-phosphate + H+ | periplasm | 3.1.1.5 | B21_00450 | -
Phospholipase A1 (phosphatidylglycerol, n-C12:0) (periplasm) | H2O + Phosphatidylglycerol (didodecanoyl, n-C12:0) -> 2-Acyl-sn-glycero-3-phosphoglycerol (n-C12:0) + Dodecanoate (n-C12:0) + H+ | periplasm | - | B21_03649 | -
Phospholipase A2 (phosphatidylglycerol, n-C12:0) (periplasm) | H2O + Phosphatidylglycerol (didodecanoyl, n-C12:0) -> 1-Acyl-sn-glycero-3-phosphoglycerol (n-C12:0) + Dodecanoate (n-C12:0) + H+ | periplasm | - | B21_03649 | -
Lysophospholipase L1 (2-acylglycerophosphoglycerol, n-C12:0) (periplasm) | 1-Acyl-sn-glycero-3-phosphoglycerol (n-C12:0) + H2O -> Dodecanoate (n-C12:0) + Glycerophosphoglycerol + H+ | periplasm | - | B21_00450 | -
Glycerophosphodiester phosphodiesterase (Glycerophosphoglycerol) | Glycerophosphoglycerol + H2O -> Glycerol 3-phosphate + Glycerol + H+ | periplasm | 3.1.4.46 | B21_02124 | -
cardiolipin synthase (periplasmic, n-C14:0) | 2 Phosphatidylglycerol (ditetradecanoyl, n-C14:0) <-> cardiolipin (tetratetradecanoyl, n-C14:0) + Glycerol | periplasm | - | B21_01233 or B21_00773 | -
cardiolipin hydrolase (periplasm, n-C14:0) | cardiolipin (tetratetradecanoyl, n-C14:0) + H2O -> H+ + 1,2-ditetradecanoyl-sn-glycerol 3-phosphate + Phosphatidylglycerol (ditetradecanoyl, n-C14:0) | periplasm | - | - | -
Phosphatidate phosphatase (periplasmic, n-C14:0) | H2O + 1,2-ditetradecanoyl-sn-glycerol 3-phosphate -> 1,2-Diacyl-sn-glycerol (ditetradecanoyl, n-C14:0) + Phosphate | periplasm | - | B21_01266 | -
Phospholipase A1 (phosphatidate, n-C14:0) (periplasm) | H2O + 1,2-ditetradecanoyl-sn-glycerol 3-phosphate -> 2-tetradecanoyl-sn-glycerol 3-phosphate + tetradecanoate (n-C14:0) | periplasm | 3.1.1.32 | B21_03649 | -
Phospholipase A2 (phosphatidate, n-C14:0) (periplasm) | H2O + 1,2-ditetradecanoyl-sn-glycerol 3-phosphate -> 1-tetradecanoyl-sn-glycerol 3-phosphate + H+ + tetradecanoate (n-C14:0) | periplasm | 3.1.1.4 | B21_03649 | -
Lysophospholipase L1 (2-acylglycerophosphotidate, n-C14:0) (periplasm) | 1-tetradecanoyl-sn-glycerol 3-phosphate + H2O -> Glycerol 3-phosphate + H+ + tetradecanoate (n-C14:0) | periplasm | 3.1.1.5 | B21_00450 | -
Phospholipase A1 (phosphatidylglycerol, n-C14:0) (periplasm) | H2O + Phosphatidylglycerol (ditetradecanoyl, n-C14:0) -> 2-Acyl-sn-glycero-3-phosphoglycerol (n-C14:0) + H+ + tetradecanoate (n-C14:0) | periplasm | - | B21_03649 | -
Phospholipase A2 (phosphatidylglycerol, n-C14:0) (periplasm) | H2O + Phosphatidylglycerol (ditetradecanoyl, n-C14:0) -> 1-Acyl-sn-glycero-3-phosphoglycerol (n-C14:0) + H+ + tetradecanoate (n-C14:0) | periplasm | - | B21_03649 | -
Lysophospholipase L1 (2-acylglycerophosphoglycerol, n-C14:0) (periplasm) | 1-Acyl-sn-glycero-3-phosphoglycerol (n-C14:0) + H2O -> Glycerophosphoglycerol + H+ + tetradecanoate (n-C14:0) | periplasm | - | B21_00450 | -
cardiolipin synthase (periplasmic, n-C14:1) | 2 Phosphatidylglycerol (ditetradec-7-enoyl, n-C14:1) <-> cardiolipin (tetratetradec-7-enoyl, n-C14:1) + Glycerol | periplasm | - | B21_00773 or B21_01233 | -
cardiolipin hydrolase (periplasm, n-C14:1) | cardiolipin (tetratetradec-7-enoyl, n-C14:1) + H2O -> H+ + 1,2-ditetradec-7-enoyl-sn-glycerol 3-phosphate + Phosphatidylglycerol (ditetradec-7-enoyl, n-C14:1) | periplasm | - | - | -
Phosphatidate phosphatase (periplasmic, n-C14:1) | H2O + 1,2-ditetradec-7-enoyl-sn-glycerol 3-phosphate -> 1,2-Diacyl-sn-glycerol (ditetradec-7-enoyl, n-C14:1) + Phosphate | periplasm | - | B21_01266 | -
Phospholipase A1 (phosphatidate, n-C14:1) (periplasm) | H2O + 1,2-ditetradec-7-enoyl-sn-glycerol 3-phosphate -> 2-tetradec-7-enoyl-sn-glycerol 3-phosphate + tetradecenoate (n-C14:1) | periplasm | 3.1.1.32 | B21_03649 | -
Phospholipase A2 (phosphatidate, n-C14:1) (periplasm) | H2O + 1,2-ditetradec-7-enoyl-sn-glycerol 3-phosphate -> 1-tetradec-7-enoyl-sn-glycerol 3-phosphate + H+ + tetradecenoate (n-C14:1) | periplasm | 3.1.1.4 | B21_03649 | -
Lysophospholipase L1 (2-acylglycerophosphotidate, n-C14:1) (periplasm) | 1-tetradec-7-enoyl-sn-glycerol 3-phosphate + H2O -> Glycerol 3-phosphate + H+ + tetradecenoate (n-C14:1) | periplasm | 3.1.1.5 | B21_00450 | -
Phospholipase A1 (phosphatidylglycerol, n-C14:1) (periplasm) | H2O + Phosphatidylglycerol (ditetradec-7-enoyl, n-C14:1) -> 2-Acyl-sn-glycero-3-phosphoglycerol (n-C14:1) + H+ + tetradecenoate (n-C14:1) | periplasm | - | B21_03649 | -
Phospholipase A2 (phosphatidylglycerol, n-C14:1) (periplasm) | H2O + Phosphatidylglycerol (ditetradec-7-enoyl, n-C14:1) -> 1-Acyl-sn-glycero-3-phosphoglycerol (n-C14:1) + H+ + tetradecenoate (n-C14:1) | periplasm | - | B21_03649 | -
Lysophospholipase L1 (2-acylglycerophosphoglycerol, n-C14:1) (periplasm) | 1-Acyl-sn-glycero-3-phosphoglycerol (n-C14:1) + H2O -> Glycerophosphoglycerol + H+ + tetradecenoate (n-C14:1) | periplasm | - | B21_00450 | -
cardiolipin synthase (periplasmic, n-C16:0) | 2 Phosphatidylglycerol (dihexadecanoyl, n-C16:0) <-> cardiolipin (tetrahexadecanoyl, n-C16:0) + Glycerol | periplasm | - | B21_00773 or B21_01233 | -
cardiolipin hydrolase (periplasm, n-C16:0) | cardiolipin (tetrahexadecanoyl, n-C16:0) + H2O -> H+ + 1,2-dihexadecanoyl-sn-glycerol 3-phosphate + Phosphatidylglycerol (dihexadecanoyl, n-C16:0) | periplasm | - | - | -
Phosphatidate phosphatase (periplasmic, n-C16:0) | H2O + 1,2-dihexadecanoyl-sn-glycerol 3-phosphate -> 1,2-Diacyl-sn-glycerol (dihexadecanoyl, n-C16:0) + Phosphate | periplasm | 3.1.3.4 | B21_01266 | -
Phospholipase A1 (phosphatidate, n-C16:0) (periplasm) | H2O + 1,2-dihexadecanoyl-sn-glycerol 3-phosphate -> 2-hexadecanoyl-sn-glycerol 3-phosphate + Hexadecanoate (n-C16:0) | periplasm | 3.1.1.32 | B21_03649 | -
Phospholipase A2 (phosphatidate, n-C16:0) (periplasm) | H2O + 1,2-dihexadecanoyl-sn-glycerol 3-phosphate -> 1-hexadecanoyl-sn-glycerol 3-phosphate + H+ + Hexadecanoate (n-C16:0) | periplasm | 3.1.1.4 | B21_03649 | -
Lysophospholipase L1 (2-acylglycerophosphotidate, n-C16:0) (periplasm) | 1-hexadecanoyl-sn-glycerol 3-phosphate + H2O -> Glycerol 3-phosphate + H+ + Hexadecanoate (n-C16:0) | periplasm | 3.1.1.5 | B21_00450 | -
apolipoprotein N-acyltransferase (phosphatidylglycerol, periplasm) | applipoprotein + Phosphatidylglycerol (dihexadecanoyl, n-C16:0) -> 2-Acyl-sn-glycero-3-phosphoglycerol (n-C16:0) + lipoprotein | periplasm | - | B21_00616 and B21_01636 | -
Phospholipase A1 (phosphatidylglycerol, n-C16:0) (periplasm) | H2O + Phosphatidylglycerol (dihexadecanoyl, n-C16:0) -> 2-Acyl-sn-glycero-3-phosphoglycerol (n-C16:0) + H+ + Hexadecanoate (n-C16:0) | periplasm | - | B21_03649 | -
Phospholipase A2 (phosphatidylglycerol, n-C16:0) (periplasm) | H2O + Phosphatidylglycerol (dihexadecanoyl, n-C16:0) -> 1-Acyl-sn-glycero-3-phosphoglycerol (n-C16:0) + H+ + Hexadecanoate (n-C16:0) | periplasm | - | B21_03649 | -
Lysophospholipase L1 (2-acylglycerophosphoglycerol, n-C16:0) (periplasm) | 1-Acyl-sn-glycero-3-phosphoglycerol (n-C16:0) + H2O -> Glycerophosphoglycerol + H+ + Hexadecanoate (n-C16:0) | periplasm | - | B21_00450 | -
cardiolipin synthase (periplasmic, n-C16:1) | 2 Phosphatidylglycerol (dihexadec-9-enoyl, n-C16:1) <-> cardiolipin (tetrahexadec-9-enoyl, n-C16:1) + Glycerol | periplasm | - | B21_01233 or B21_00773 | -
cardiolipin hydrolase (periplasm, n-C16:1) | cardiolipin (tetrahexadec-9-enoyl, n-C16:1) + H2O -> H+ + 1,2-dihexadec-9-enoyl-sn-glycerol 3-phosphate + Phosphatidylglycerol (dihexadec-9-enoyl, n-C16:1) | periplasm | - | - | -
Phosphatidate phosphatase (periplasmic, n-C16:1) | H2O + 1,2-dihexadec-9-enoyl-sn-glycerol 3-phosphate -> 1,2-Diacyl-sn-glycerol (dihexadec-9-enoyl, n-C16:1) + Phosphate | periplasm | - | B21_01266 | -
Phospholipase A1 (phosphatidate, n-C16:1) (periplasm) | H2O + 1,2-dihexadec-9-enoyl-sn-glycerol 3-phosphate -> 2-hexadec-9-enoyl-sn-glycerol 3-phosphate + Hexadecenoate (n-C16:1) | periplasm | - | B21_03649 | -
Phospholipase A2 (phosphatidate, n-C16:1) (periplasm) | H2O + 1,2-dihexadec-9-enoyl-sn-glycerol 3-phosphate -> 1-hexadec-9-enoyl-sn-glycerol 3-phosphate + H+ + Hexadecenoate (n-C16:1) | periplasm | - | B21_03649 | -
Lysophospholipase L1 (2-acylglycerophosphotidate, n-C16:1) (periplasm) | 1-hexadec-9-enoyl-sn-glycerol 3-phosphate + H2O -> Glycerol 3-phosphate + H+ + Hexadecenoate (n-C16:1) | periplasm | - | B21_00450 | -
Phospholipase A1 (phosphatidylglycerol, n-C16:1) (periplasm) | H2O + Phosphatidylglycerol (dihexadec-9-enoyl, n-C16:1) -> 2-Acyl-sn-glycero-3-phosphoglycerol (n-C16:1) + H+ + Hexadecenoate (n-C16:1) | periplasm | - | B21_03649 | -
Phospholipase A2 (phosphatidylglycerol, n-C16:1) (periplasm) | H2O + Phosphatidylglycerol (dihexadec-9-enoyl, n-C16:1) -> 1-Acyl-sn-glycero-3-phosphoglycerol (n-C16:1) + H+ + Hexadecenoate (n-C16:1) | periplasm | - | B21_03649 | -
Lysophospholipase L1 (2-acylglycerophosphoglycerol, n-C16:1) (periplasm) | 1-Acyl-sn-glycero-3-phosphoglycerol (n-C16:1) + H2O -> Glycerophosphoglycerol + H+ + Hexadecenoate (n-C16:1) | periplasm | - | B21_00450 | -
cardiolipin synthase (periplasmic, n-C18:0) | 2 Phosphatidylglycerol (dioctadecanoyl, n-C18:0) <-> cardiolipin (tetraoctadecanoyl, n-C18:0) + Glycerol | periplasm | - | B21_00773 or B21_01233 | -
cardiolipin hydrolase (periplasm, n-C18:0) | cardiolipin (tetraoctadecanoyl, n-C18:0) + H2O -> H+ + 1,2-dioctadecanoyl-sn-glycerol 3-phosphate + Phosphatidylglycerol (dioctadecanoyl, n-C18:0) | periplasm | - | - | -
Phosphatidate phosphatase (periplasmic, n-C18:0) | H2O + 1,2-dioctadecanoyl-sn-glycerol 3-phosphate -> 1,2-Diacyl-sn-glycerol (dioctadecanoyl, n-C18:0) + Phosphate | periplasm | - | B21_01266 | -
Phospholipase A1 (phosphatidate, n-C18:0) (periplasm) | H2O + 1,2-dioctadecanoyl-sn-glycerol 3-phosphate -> 2-octadecanoyl-sn-glycerol 3-phosphate + octadecanoate (n-C18:0) | periplasm | 3.1.1.32 | B21_03649 | -
Phospholipase A2 (phosphatidate, n-C18:0) (periplasm) | H2O + 1,2-dioctadecanoyl-sn-glycerol 3-phosphate -> 1-octadecanoyl-sn-glycerol 3-phosphate + H+ + octadecanoate (n-C18:0) | periplasm | 3.1.1.4 | B21_03649 | -
Lysophospholipase L1 (2-acylglycerophosphotidate, n-C18:0) (periplasm) | 1-octadecanoyl-sn-glycerol 3-phosphate + H2O -> Glycerol 3-phosphate + H+ + octadecanoate (n-C18:0) | periplasm | 3.1.1.5 | B21_00450 | -
Phospholipase A1 (phosphatidylglycerol, n-C18:0) (periplasm) | H2O + Phosphatidylglycerol (dioctadecanoyl, n-C18:0) -> 2-Acyl-sn-glycero-3-phosphoglycerol (n-C18:0) + H+ + octadecanoate (n-C18:0) | periplasm | - | B21_03649 | -
Phospholipase A2 (phosphatidylglycerol, n-C18:0) (periplasm) | H2O + Phosphatidylglycerol (dioctadecanoyl, n-C18:0) -> 1-Acyl-sn-glycero-3-phosphoglycerol (n-C18:0) + H+ + octadecanoate (n-C18:0) | periplasm | - | B21_03649 | -
Lysophospholipase L1 (2-acylglycerophosphoglycerol, n-C18:0) (periplasm) | 1-Acyl-sn-glycero-3-phosphoglycerol (n-C18:0) + H2O -> Glycerophosphoglycerol + H+ + octadecanoate (n-C18:0) | periplasm | - | B21_00450 | -
cardiolipin synthase (periplasmic, n-C18:1) | 2 Phosphatidylglycerol (dioctadec-11-enoyl, n-C18:1) <-> cardiolipin (tetraoctadec-11-enoyl, n-C18:1) + Glycerol | periplasm | - | B21_00773 or B21_01233 | -
cardiolipin hydrolase (periplasm, n-C18:1) | cardiolipin (tetraoctadec-11-enoyl, n-C18:1) + H2O -> H+ + 1,2-dioctadec-11-enoyl-sn-glycerol 3-phosphate + Phosphatidylglycerol (dioctadec-11-enoyl, n-C18:1) | periplasm | - | - | -
Phosphatidate phosphatase (periplasmic, n-C18:1) | H2O + 1,2-dioctadec-11-enoyl-sn-glycerol 3-phosphate -> 1,2-Diacyl-sn-glycerol (dioctadec-11-enoyl, n-C18:1) + Phosphate | periplasm | - | B21_01266 | -
Phospholipase A1 (phosphatidate, n-C18:1) (periplasm) | H2O + 1,2-dioctadec-11-enoyl-sn-glycerol 3-phosphate -> 2-octadec-11-enoyl-sn-glycerol 3-phosphate + octadecenoate (n-C18:1) | periplasm | - | B21_03649 | -
Phospholipase A2 (phosphatidate, n-C18:1) (periplasm) | H2O + 1,2-dioctadec-11-enoyl-sn-glycerol 3-phosphate -> 1-octadec-11-enoyl-sn-glycerol 3-phosphate + H+ + octadecenoate (n-C18:1) | periplasm | - | B21_03649 | -
Lysophospholipase L1 (2-acylglycerophosphotidate, n-C18:1) (periplasm) | 1-octadec-11-enoyl-sn-glycerol 3-phosphate + H2O -> Glycerol 3-phosphate + H+ + octadecenoate (n-C18:1) | periplasm | - | B21_00450 | -
Phospholipase A1 (phosphatidylglycerol, n-C18:1) (periplasm) | H2O + Phosphatidylglycerol (dioctadec-11-enoyl, n-C18:1) -> 2-Acyl-sn-glycero-3-phosphoglycerol (n-C18:1) + H+ + octadecenoate (n-C18:1) | periplasm | - | B21_03649 | -
Phospholipase A2 (phosphatidylglycerol, n-C18:1) (periplasm) | H2O + Phosphatidylglycerol (dioctadec-11-enoyl, n-C18:1) -> 1-Acyl-sn-glycero-3-phosphoglycerol (n-C18:1) + H+ + octadecenoate (n-C18:1) | periplasm | - | B21_03649 | -
Lysophospholipase L1 (2-acylglycerophosphoglycerol, n-C18:1) (periplasm) | 1-Acyl-sn-glycero-3-phosphoglycerol (n-C18:1) + H2O -> Glycerophosphoglycerol + H+ + octadecenoate (n-C18:1) | periplasm | - | B21_00450 | -
phosphatidylglycerol phosphate phosphatase (periplasm, n-C14:0) | H2O + Phosphatidylglycerophosphate (ditetradecanoyl, n-C14:0) -> Phosphatidylglycerol (ditetradecanoyl, n-C14:0) + Phosphate | periplasm | - | B21_00370 or B21_01266 | -
phosphatidylglycerol phosphate phosphatase (periplasm, n-C14:1) | H2O + Phosphatidylglycerophosphate (ditetradec-7-enoyl, n-C14:1) -> Phosphatidylglycerol (ditetradec-7-enoyl, n-C14:1) + Phosphate | periplasm | - | B21_00370 or B21_01266 | -
phosphatidylglycerol phosphate phosphatase (periplasm, n-C16:0) | H2O + Phosphatidylglycerophosphate (dihexadecanoyl, n-C16:0) -> Phosphatidylglycerol (dihexadecanoyl, n-C16:0) + Phosphate | periplasm | 3.1.3.27 | B21_00370 or B21_01266 | -
phosphatidylglycerol phosphate phosphatase (periplasm, n-C16:1) | H2O + Phosphatidylglycerophosphate (dihexadec-9-enoyl, n-C16:1) -> Phosphatidylglycerol (dihexadec-9-enoyl, n-C16:1) + Phosphate | periplasm | 3.1.3.27 | B21_00370 or B21_01266 | -
phosphatidylglycerol phosphate phosphatase (periplasm, n-C18:0) | H2O + Phosphatidylglycerophosphate (dioctadecanoyl, n-C18:0) -> Phosphatidylglycerol (dioctadecanoyl, n-C18:0) + Phosphate | periplasm | 3.1.3.27 | B21_00370 or B21_01266 | -
phosphatidylglycerol phosphate phosphatase (periplasm, n-C18:1) | H2O + Phosphatidylglycerophosphate (dioctadec-11-enoyl, n-C18:1) -> Phosphatidylglycerol (dioctadec-11-enoyl, n-C18:1) + Phosphate | periplasm | 3.1.3.27 | B21_00370 or B21_01266 | -
Phospholipase A1 (phosphatidylethanolamine, n-C12:0) (periplasm) | H2O + phosphatidylethanolamine (didodecanoyl, n-C12:0) -> 2-Acyl-sn-glycero-3-phosphoethanolamine (n-C12:0) + Dodecanoate (n-C12:0) + H+ | periplasm | - | B21_03649 | -
Phospholipase A1 (phosphatidylethanolamine, n-C14:0) (periplasm) | H2O + phosphatidylethanolamine (ditetradecanoyl, n-C14:0) -> 2-Acyl-sn-glycero-3-phosphoethanolamine (n-C14:0) + H+ + tetradecanoate (n-C14:0) | periplasm | - | B21_03649 | -
Phospholipase A1 (phosphatidylethanolamine, n-C14:1) (periplasm) | H2O + phosphatidylethanolamine (ditetradec-7-enoyl, n-C14:1) -> 2-Acyl-sn-glycero-3-phosphoethanolamine (n-C14:1) + H+ + tetradecenoate (n-C14:1) | periplasm | - | B21_03649 | -
Phospholipase A1 (phosphatidylethanolamine, n-C16:0) (periplasm) | H2O + phosphatidylethanolamine (dihexadecanoyl, n-C16:0) -> 2-Acyl-sn-glycero-3-phosphoethanolamine (n-C16:0) + H+ + Hexadecanoate (n-C16:0) | periplasm | 3.1.1.32 | B21_03649 | -
Phospholipase A1 (phosphatidylethanolamine, n-C16:1) (periplasm) | H2O + phosphatidylethanolamine (dihexadec-9enoyl, n-C16:1) -> 2-Acyl-sn-glycero-3-phosphoethanolamine (n-C16:1) + H+ + Hexadecenoate (n-C16:1) | periplasm | - | B21_03649 | -
Phospholipase A1 (phosphatidylethanolamine, n-C18:0) (periplasm) | H2O + phosphatidylethanolamine (dioctadecanoyl, n-C18:0) -> 2-Acyl-sn-glycero-3-phosphoethanolamine (n-C18:0) + H+ + octadecanoate (n-C18:0) | periplasm | 3.1.1.32 | B21_03649 | -
Phospholipase A1 (phosphatidylethanolamine, n-C18:1) (periplasm) | H2O + phosphatidylethanolamine (dioctadec-11-enoyl, n-C18:1) -> 2-Acyl-sn-glycero-3-phosphoethanolamine (n-C18:1) + H+ + octadecenoate (n-C18:1) | periplasm | - | B21_03649 | -
Phospholipase A2 (phosphatidylethanolamine, n-C12:0) (periplasm) | H2O + phosphatidylethanolamine (didodecanoyl, n-C12:0) -> 1-Acyl-sn-glycero-3-phosphoethanolamine (n-C12:0) + Dodecanoate (n-C12:0) + H+ | periplasm | - | B21_03649 | -
Lysophospholipase L1 (2-acylglycerophosphoethanolamine, n-C12:0) (periplasm) | 1-Acyl-sn-glycero-3-phosphoethanolamine (n-C12:0) + H2O -> Dodecanoate (n-C12:0) + sn-Glycero-3-phosphoethanolamine + H+ | periplasm | - | B21_00450 | -
Glycerophosphodiester phosphodiesterase (Glycerophosphoethanolamine) | sn-Glycero-3-phosphoethanolamine + H2O -> Ethanolamine + Glycerol 3-phosphate + H+ | periplasm | 3.1.4.2, 3.1.4.46 | B21_02124 | -
Phospholipase A2 (phosphatidylethanolamine, n-C14:0) (periplasm) | H2O + phosphatidylethanolamine (ditetradecanoyl, n-C14:0) -> 1-Acyl-sn-glycero-3-phosphoethanolamine (n-C14:0) + H+ + tetradecanoate (n-C14:0) | periplasm | - | B21_03649 | -
Lysophospholipase L1 (2-acylglycerophosphoethanolamine, n-C14:0) (periplasm) | 1-Acyl-sn-glycero-3-phosphoethanolamine (n-C14:0) + H2O -> sn-Glycero-3-phosphoethanolamine + H+ + tetradecanoate (n-C14:0) | periplasm | - | B21_00450 | -
Phospholipase A2 (phosphatidylethanolamine, n-C14:1) (periplasm) | H2O + phosphatidylethanolamine (ditetradec-7-enoyl, n-C14:1) -> 1-Acyl-sn-glycero-3-phosphoethanolamine (n-C14:1) + H+ + tetradecenoate (n-C14:1) | periplasm | - | B21_03649 | -
Lysophospholipase L1 (2-acylglycerophosphoethanolamine, n-C14:1) (periplasm) | 1-Acyl-sn-glycero-3-phosphoethanolamine (n-C14:1) + H2O -> sn-Glycero-3-phosphoethanolamine + H+ + tetradecenoate (n-C14:1) | periplasm | - | B21_00450 | -
Phospholipase A2 (phosphatidylethanolamine, n-C16:0) (periplasm) | H2O + phosphatidylethanolamine (dihexadecanoyl, n-C16:0) -> 1-Acyl-sn-glycero-3-phosphoethanolamine (n-C16:0) + H+ + Hexadecanoate (n-C16:0) | periplasm | - | B21_03649 | -
Lysophospholipase L1 (2-acylglycerophosphoethanolamine, n-C16:0) (periplasm) | 1-Acyl-sn-glycero-3-phosphoethanolamine (n-C16:0) + H2O -> sn-Glycero-3-phosphoethanolamine + H+ + Hexadecanoate (n-C16:0) | periplasm | - | B21_00450 | -
Phospholipase A2 (phosphatidylethanolamine, n-C16:1) (periplasm) | H2O + phosphatidylethanolamine (dihexadec-9enoyl, n-C16:1) -> 1-Acyl-sn-glycero-3-phosphoethanolamine (n-C16:1) + H+ + Hexadecenoate (n-C16:1) | periplasm | - | B21_03649 | -
Lysophospholipase L1 (2-acylglycerophosphoethanolamine, n-C16:1) (periplasm) | 1-Acyl-sn-glycero-3-phosphoethanolamine (n-C16:1) + H2O -> sn-Glycero-3-phosphoethanolamine + H+ + Hexadecenoate (n-C16:1) | periplasm | - | B21_00450 | -
Phospholipase A2 (phosphatidylethanolamine, n-C18:0) (periplasm) | H2O + phosphatidylethanolamine (dioctadecanoyl, n-C18:0) -> 1-Acyl-sn-glycero-3-phosphoethanolamine (n-C18:0) + H+ + octadecanoate (n-C18:0) | periplasm | - | B21_03649 | -
Lysophospholipase L1 (2-acylglycerophosphoethanolamine, n-C18:0) (periplasm) | 1-Acyl-sn-glycero-3-phosphoethanolamine (n-C18:0) + H2O -> sn-Glycero-3-phosphoethanolamine + H+ + octadecanoate (n-C18:0) | periplasm | - | B21_00450 | -
Phospholipase A2 (phosphatidylethanolamine, n-C18:1) (periplasm) | H2O + phosphatidylethanolamine (dioctadec-11-enoyl, n-C18:1) -> 1-Acyl-sn-glycero-3-phosphoethanolamine (n-C18:1) + H+ + octadecenoate (n-C18:1) | periplasm | - | B21_03649 | -
Lysophospholipase L1 (2-acylglycerophosphoethanolamine, n-C18:1) (periplasm) | 1-Acyl-sn-glycero-3-phosphoethanolamine (n-C18:1) + H2O -> sn-Glycero-3-phosphoethanolamine + H+ + octadecenoate (n-C18:1) | periplasm | - | B21_00450 | -